iJO1366_heterologous (zakandrewking/hindsight): genome-scale metabolic model of Escherichia coli str. K-12 substr. MG1655
File iJO1366_heterologous.json in the GitHub repository zakandrewking/hindsight.

The model has 2640 reactions, 1834 metabolites and 1366 genes. Metabolites by compartment: cytosol 1068, periplasm 442, extracellular space 324.

Subsystems (reactions, genes):
- Transport, Inner Membrane: 332, 248
- Extracellular exchange: 324, 0
- Transport, Outer Membrane Porin: 270, 7
- Glycerophospholipid Metabolism: 246, 24
- Cofactor and Prosthetic Group Biosynthesis: 219, 179
- Alternate Carbon Metabolism: 195, 178
- Nucleotide Salvage Pathway: 139, 77
- Cell Envelope Biosynthesis: 134, 53
- Inorganic Ion Transport and Metabolism: 112, 82
- Lipopolysaccharide Biosynthesis / Recycling: 71, 56
- Oxidative Phosphorylation: 52, 99
- Transport, Outer Membrane: 46, 24
- Membrane Lipid Metabolism: 41, 15
- Arginine and Proline Metabolism: 40, 41
- Reactions with no subsystem: 39, 0
- Murein Recycling: 38, 29
- Unassigned: 26, 34
- Purine and Pyrimidine Biosynthesis: 25, 22
- Tyrosine, Tryptophan, and Phenylalanine Metabolism: 23, 24
- tRNA Charging: 22, 24
- Glycolysis/Gluconeogenesis: 22, 33
- Threonine and Lysine Metabolism: 19, 20
- Exchange and demand reactions: 18, 0
- Valine, Leucine, and Isoleucine Metabolism: 16, 15
- Methionine Metabolism: 15, 15
- Murein Biosynthesis: 15, 10
- Citric Acid Cycle: 14, 22
- Glycine and Serine Metabolism: 14, 15
- Nitrogen Metabolism: 13, 16
- Cysteine Metabolism: 13, 25
- Pentose Phosphate Pathway: 12, 15
- Pyruvate Metabolism: 10, 39
- Histidine Metabolism: 10, 9
- Methylglyoxal Metabolism: 9, 8
- Alanine and Aspartate Metabolism: 9, 12
- Folate Metabolism: 9, 10
- Anaplerotic Reactions: 8, 10
- Intracellular demand: 6, 0
- Glutamate Metabolism: 6, 11
- Biomass and maintenance functions: 4, 2
- Glyoxylate Metabolism: 4, 4

Biomass reaction E. coli biomass objective function (iJO1366) - WT - with 53.95 GAM estimate: 0.000223 Pyridoxal 5'-phosphate [cytosol] + 2.4e-05 Co2+ [cytosol] + 0.007428 Iron (Fe3+) [cytosol] + 7e-06 Molybdopterin cytosine dinucleotide [cytosol] + 0.000223 Heme O [cytosol] + 0.000223 Riboflavin [cytosol] + 0.006744 Spermidine [cytosol] + 0.024805 DATP [cytosol] + 0.209684 L-Serine [cytosol] + 0.246506 L-Threonine [cytosol] + 0.000605 Two disacharide linked murein units, tripeptide crosslinked tetrapeptide (A2pm->D-ala) (middle of chain) [periplasm] + 0.000223 Enterochelin [cytosol] + 0.499149 L-Alanine [cytosol] + 0.000223 2-Demethylmenaquinol 8 [cytosol] + 0.149336 L-Methionine [cytosol] + 0.004952 Chloride [cytosol] + 0.255712 L-Glutamine [cytosol] + 0.000674 Copper [cytosol] + 0.000112 Nicotinamide adenine dinucleotide phosphate [cytosol] + 0.092056 L-Histidine [cytosol] + 0.000673 Three disacharide linked murein units (tetrapeptide crosslinked tetrapeptide (A2pm->D-ala) & tetrapeptide corsslinked tetrapeptide (A2pm->D-ala)) (middle of chain) [periplasm] + 0.008151 Core oligosaccharide lipid A [extracellular space] + 0.003805 Phosphatidylglycerol (dihexadec-9-enoyl, n-C16:1) [periplasm] + 0.024732 Phosphatidylethanolamine (dihexadec-9enoyl, n-C16:1) [periplasm] + 0.282306 L-Isoleucine [cytosol] + 0.000307 Nickel [cytosol] + 0.004439 Phosphatidylglycerol (dihexadec-9-enoyl, n-C16:1) [cytosol] + 0.009618 Phosphatidylethanolamine (dihexadec-9enoyl, n-C16:1) [cytosol] + 0.129799 CTP [cytosol] + 0.000223 Reduced glutathione [cytosol] + 0.008253 Magnesium [cytosol] + 0.000223 Menaquinol 8 [cytosol] + 0.411184 L-Valine [cytosol] + 54.12 ATP [cytosol] + 0.000658 Manganese [cytosol] + 2.5e-05 [2Fe-2S] iron-sulfur cluster [cytosol] + 0.004126 Sulfate [cytosol] + 0.000168 Coenzyme A [cytosol] + 0.000223 5,6,7,8-Tetrahydrofolate [cytosol] + 0.000279 Acetyl-CoA [cytosol] + 4.5e-05 Nicotinamide adenine dinucleotide - reduced [cytosol] + 0.005448 Two disacharide linked murein units, tetrapeptide corsslinked tetrapeptide (A2pm->D-ala) (middle of chain) [periplasm] + 0.000223 5-Methyltetrahydrofolate [cytosol] + 0.000223 S-Adenosyl-L-methionine [cytosol] + 0.012379 Ammonium [cytosol] + 3e-06 Lipoate (protein bound) [cytosol] + 2e-06 Biotin [cytosol] + 0.000223 5,10-Methylenetetrahydrofolate [cytosol] + 0.000223 Ubiquinol-8 [cytosol] + 0.209121 GTP [cytosol] + 0.000223 Flavin adenine dinucleotide oxidized [cytosol] + 0.03327 Putrescine [cytosol] + 0.00118 Cardiolipin (tetraoctadec-11-enoyl, n-C18:1) [periplasm] + 0.088988 L-Cysteine [cytosol] + 0.140101 UTP [cytosol] + 7e-06 Molybdate [cytosol] + 0.004892 Phosphatidylglycerol (dihexadecanoyl, n-C16:0) [periplasm] + 0.255712 L-Glutamate [cytosol] + 0.031798 Phosphatidylethanolamine (dihexadecanoyl, n-C16:0) [periplasm] + 0.000248 [4Fe-4S] iron-sulfur cluster [cytosol] + 0.005707 Phosphatidylglycerol (dihexadecanoyl, n-C16:0) [cytosol] + 0.012366 Phosphatidylethanolamine (dihexadecanoyl, n-C16:0) [cytosol] + 0.024805 DTTP [cytosol] + 0.214798 L-Proline [cytosol] + 0.00229 Cardiolipin (tetrahexadec-9-enoyl, n-C16:1) [periplasm] + 0.001787 Nicotinamide adenine dinucleotide [cytosol] + 0.595297 Glycine [cytosol] + 0.004952 Calcium [cytosol] + 7e-06 Molybdopterin guanine dinucleotide [cytosol] + 0.180021 L-Phenylalanine [cytosol] + 0.133993 L-Tyrosine [cytosol] + 0.005381 Two linked disacharide tetrapeptide murein units (uncrosslinked, middle of chain) [periplasm] + 0.001345 Two linked disacharide tripeptide murein units (uncrosslinked, middle of chain) [periplasm] + 0.000335 Nicotinamide adenine dinucleotide phosphate - reduced [cytosol] + 0.234232 L-Asparagine [cytosol] + 0.18569 Potassium [cytosol] + 48.7529 H2O [cytosol] + 0.006388 Fe2+ [cytosol] + 0.012747 Phosphatidylethanolamine (dioctadec-11-enoyl, n-C18:1) [periplasm] + 5.5e-05 Undecaprenyl diphosphate [cytosol] + 0.000223 Thiamine diphosphate [cytosol] + 0.000223 Chorismate [cytosol] + 0.28742 L-Arginine [cytosol] + 0.004957 Phosphatidylethanolamine (dioctadec-11-enoyl, n-C18:1) [cytosol] + 0.025612 DCTP [cytosol] + 0.055234 L-Tryptophan [cytosol] + 3.1e-05 Malonyl CoA [cytosol] + 0.002944 Cardiolipin (tetrahexadecanoyl, n-C16:0) [periplasm] + 0.025612 DGTP [cytosol] + 0.000116 Bis-molybdopterin guanine dinucleotide [cytosol] + 0.437778 L-Leucine [cytosol] + 0.333448 L-Lysine [cytosol] + 0.000223 Adenosylcobalamin [cytosol] + 0.001961 Phosphatidylglycerol (dioctadec-11-enoyl, n-C18:1) [periplasm] + 0.154187 Glycogen [cytosol] + 0.002288 Phosphatidylglycerol (dioctadec-11-enoyl, n-C18:1) [cytosol] + 0.234232 L-Aspartate [cytosol] + 9.8e-05 Succinyl-CoA [cytosol] + 0.000223 Protoheme [cytosol] + 0.000223 10-Formyltetrahydrofolate [cytosol] + 0.000223 Siroheme [cytosol] + 0.000324 Zinc [cytosol] => 0.749831 Diphosphate [cytosol] + 53.9459 Phosphate [cytosol] + 53.95 H+ [cytosol] + 53.95 ADP [cytosol]

Biomass reaction E. coli biomass objective function (iJO1366) - core - with 53.95 GAM estimate: 0.09158 L-Cysteine [cytosol] + 0.144104 UTP [cytosol] + 0.000223 Pyridoxal 5'-phosphate [cytosol] + 2.5e-05 Co2+ [cytosol] + 0.02106 Phosphatidylethanolamine (dihexadec-9enoyl, n-C16:1) [periplasm] + 0.290529 L-Isoleucine [cytosol] + 0.26316 L-Glutamate [cytosol] + 0.137896 L-Tyrosine [cytosol] + 0.000323 Nickel [cytosol] + 48.6015 H2O [cytosol] + 0.045946 Phosphatidylethanolamine (dihexadecanoyl, n-C16:0) [periplasm] + 5.5e-05 Undecaprenyl diphosphate [cytosol] + 0.133508 CTP [cytosol] + 0.295792 L-Arginine [cytosol] + 0.000223 Thiamine diphosphate [cytosol] + 0.008675 Magnesium [cytosol] + 0.056843 L-Tryptophan [cytosol] + 0.423162 L-Valine [cytosol] + 7e-06 Molybdate [cytosol] + 54.1248 ATP [cytosol] + 0.013894 Two disacharide linked murein units, pentapeptide crosslinked tetrapeptide (A2pm->D-ala) (middle of chain) [periplasm] + 0.026166 DATP [cytosol] + 0.000691 Manganese [cytosol] + 0.221055 L-Proline [cytosol] + 2.6e-05 [2Fe-2S] iron-sulfur cluster [cytosol] + 0.017868 Phosphatidylethanolamine (dihexadecanoyl, n-C16:0) [cytosol] + 0.241055 L-Asparagine [cytosol] + 0.004338 Sulfate [cytosol] + 0.215792 L-Serine [cytosol] + 0.027017 DGTP [cytosol] + 0.000576 Coenzyme A [cytosol] + 0.000223 5,6,7,8-Tetrahydrofolate [cytosol] + 0.001831 Nicotinamide adenine dinucleotide [cytosol] + 0.006715 Fe2+ [cytosol] + 0.253687 L-Threonine [cytosol] + 0.000223 Riboflavin [cytosol] + 0.612638 Glycine [cytosol] + 0.000122 Bis-molybdopterin guanine dinucleotide [cytosol] + 0.450531 L-Leucine [cytosol] + 0.343161 L-Lysine [cytosol] + 0.185265 L-Phenylalanine [cytosol] + 0.513689 L-Alanine [cytosol] + 0.000223 10-Formyltetrahydrofolate [cytosol] + 0.241055 L-Aspartate [cytosol] + 0.005205 Calcium [cytosol] + 2e-06 Biotin [cytosol] + 0.153686 L-Methionine [cytosol] + 0.005205 Chloride [cytosol] + 0.000223 S-Adenosyl-L-methionine [cytosol] + 0.026166 DTTP [cytosol] + 0.013013 Ammonium [cytosol] + 0.26316 L-Glutamine [cytosol] + 0.000709 Copper [cytosol] + 0.000447 Nicotinamide adenine dinucleotide phosphate [cytosol] + 0.000223 2-Octaprenyl-6-hydroxyphenol [cytosol] + 0.000223 5,10-Methylenetetrahydrofolate [cytosol] + 0.007808 Iron (Fe3+) [cytosol] + 0.094738 L-Histidine [cytosol] + 0.000223 Protoheme [cytosol] + 0.027017 DCTP [cytosol] + 0.000223 Siroheme [cytosol] + 0.215096 GTP [cytosol] + 0.019456 KDO(2)-lipid IV(A) [extracellular space] + 0.054154 Phosphatidylethanolamine (dihexadec-9enoyl, n-C16:1) [cytosol] + 0.195193 Potassium [cytosol] + 0.000341 Zinc [cytosol] + 0.000223 Flavin adenine dinucleotide oxidized [cytosol] + 0.00026 [4Fe-4S] iron-sulfur cluster [cytosol] => 53.95 H+ [cytosol] + 53.95 ADP [cytosol] + 0.773903 Diphosphate [cytosol] + 53.9457 Phosphate [cytosol]